iBWG_1329 (pascalaldo/bigg_models_data): Tyrosine, Tryptophan, and Phenylalanine Metabolism
Organism: an organism or community that the file does not name
23 reactions and 24 genes.

- Phosphoenolpyruvate + D-Erythrose 4-phosphate + H2O => Phosphate + 2-Dehydro-3-deoxy-D-arabino-heptonate 7-phosphate in the cytosol. 3-deoxy-D-arabino-heptulosonate 7-phosphate synthetase (EC 2.5.1.54), encoded by BWG_2360 or BWG_0606 or BWG_1518.
- 2-Dehydro-3-deoxy-D-arabino-heptonate 7-phosphate => Phosphate + 3-Dehydroquinate in the cytosol. 3-dehydroquinate synthase (EC 4.2.3.4), encoded by BWG_3080.
- 3-Dehydroquinate => 3-Dehydroshikimate + H2O in the cytosol. 3-dehydroquinate dehydratase, irreversible (EC 4.2.1.10), encoded by BWG_1507.
- Nicotinamide adenine dinucleotide phosphate - reduced + 3-Dehydroshikimate + H+ <=> Nicotinamide adenine dinucleotide phosphate + Shikimate in the cytosol. shikimate dehydrogenase (EC 1.1.1.25, 1.1.1.282), encoded by BWG_1506 or BWG_2972.
- ATP + Shikimate => H+ + ADP + Shikimate 5-phosphate in the cytosol. shikimate kinase (EC 2.7.1.71), encoded by BWG_3081 or BWG_0272.
- Phosphoenolpyruvate + Shikimate 5-phosphate <=> Phosphate + 5-O-(1-Carboxyvinyl)-3-phosphoshikimate in the cytosol. 3-phosphoshikimate 1-carboxyvinyltransferase (EC 2.5.1.19), encoded by BWG_0760.
- 5-O-(1-Carboxyvinyl)-3-phosphoshikimate => Phosphate + chorismate in the cytosol. chorismate synthase (EC 4.2.3.5), encoded by BWG_2103.
- L-Glutamine + chorismate => Anthranilate + H+ + L-Glutamate + Pyruvate in the cytosol. anthranilate synthase (EC 4.1.3.27), encoded by BWG_1092 and BWG_1093.
- Anthranilate + Acetyl-CoA => N-Acetylanthranilate + Coenzyme A in the cytosol. acetyl-CoA:anthranilate acetyltransferase, encoded by BWG_1286.
- Anthranilate + 5-Phospho-alpha-D-ribose 1-diphosphate => Diphosphate + N-(5-Phospho-D-ribosyl)anthranilate in the cytosol. anthranilate phosphoribosyltransferase (EC 2.4.2.18), encoded by BWG_1092.
- N-(5-Phospho-D-ribosyl)anthranilate => 1-(2-Carboxyphenylamino)-1-deoxy-D-ribulose 5-phosphate in the cytosol. phosphoribosylanthranilate isomerase (irreversible) (EC 5.3.1.24), encoded by BWG_1091.
- 1-(2-Carboxyphenylamino)-1-deoxy-D-ribulose 5-phosphate + H+ => CO2 + C'-(3-Indolyl)-glycerol 3-phosphate + H2O in the cytosol. indole-3-glycerol-phosphate synthase (EC 4.1.1.48), encoded by BWG_1091.
- L-Serine + C'-(3-Indolyl)-glycerol 3-phosphate => L-Tryptophan + H2O + Glyceraldehyde 3-phosphate in the cytosol. tryptophan synthase (indoleglycerol phosphate) (EC 4.2.1.20), encoded by BWG_1089 and BWG_3745.
- L-Tryptophan + H2O <=> Ammonium + Indole + Pyruvate in the cytosol. Tryptophanase (L-tryptophan) (EC 4.1.99.1), encoded by BWG_3399.
- L-Serine + Indole => L-Tryptophan + H2O in the cytosol. tryptophan synthase (indole) (EC 4.2.1.122, 4.2.1.20), encoded by BWG_1089 and BWG_3745.
- C'-(3-Indolyl)-glycerol 3-phosphate => Indole + Glyceraldehyde 3-phosphate in the cytosol. tryptophan synthase (indoleglycerol phosphate) (EC 4.1.2.8, 4.2.1.20), encoded by BWG_1089 and BWG_3745.
- L-Phenylalanine + 2-Oxoglutarate <=> Phenylpyruvate + L-Glutamate in the cytosol. phenylalanine transaminase (EC 2.6.1.1, 2.6.1.5, 2.6.1.57), encoded by BWG_3767 or BWG_0780 or BWG_3455.
- 2-Oxoglutarate + L-Tyrosine <=> 3-(4-Hydroxyphenyl)pyruvate + L-Glutamate in the cytosol. tyrosine transaminase (EC 2.6.1.1, 2.6.1.5, 2.6.1.57), encoded by BWG_3767 or BWG_0780.
- chorismate => Prephenate in the cytosol. chorismate mutase (EC 5.4.99.5), encoded by BWG_2358 or BWG_2359.
- Prephenate + Nicotinamide adenine dinucleotide => 3-(4-Hydroxyphenyl)pyruvate + CO2 + Nicotinamide adenine dinucleotide - reduced in the cytosol. prephenate dehydrogenase (EC 1.3.1.12), encoded by BWG_2359.
- H+ + Prephenate => Phenylpyruvate + CO2 + H2O in the cytosol. prephenate dehydratase (EC 4.2.1.51, 4.2.1.91), encoded by BWG_2358.
- Quinate + Nicotinamide adenine dinucleotide <=> Nicotinamide adenine dinucleotide - reduced + 2 H+ + 3-Dehydroquinate in the cytosol. Quinate dehydrogenase (EC 1.1.1.24, 1.1.1.282), encoded by BWG_1506.
- H2O + Phosphotyrosine => Phosphate + L-Tyrosine in the periplasm. phospho-L-tyrosine phosphatase (periplasmic), encoded by BWG_3769.

Genes: BWG_1286, BWG_1092, BWG_1093, BWG_2358, BWG_2359, BWG_2103, BWG_2360, BWG_0606, BWG_1518, BWG_3080, BWG_1507, BWG_1091, BWG_3767, BWG_0780, BWG_3455, BWG_0760, BWG_1506, BWG_2972, BWG_3081, BWG_0272, BWG_3399, BWG_1089, BWG_3745, BWG_3769